Pathway: Fatty acid metabolism - Endosymbiont of Acanthamoeba sp. UWC8
KEGG pathway eaa01212
Organism: Endosymbiont of Acanthamoeba sp. UWC8 (Prokaryotes > Bacteria > Alphaproteobacteria > unclassified Holosporaceae)
Genes are placed on KEGG's reference pathway by orthology. The organism may not use every step.
Class: Pathway map

Fatty acid biosynthesis, elongation (module M00083, complete in this genome):
Step 1: Acetyl-[acyl-carrier protein] + Malonyl-[acyl-carrier protein] => Acetoacetyl-[acp]. Acetyl-[acyl-carrier protein] + Malonyl-[acyl-carrier protein] <=> Acetoacetyl-[acp] + CO2 + Acyl-carrier protein (R04355, EC 2.3.1.179). Catalysed by 3-oxoacyl-[acyl-carrier-protein] synthase II: I862_00280.
Step 2: Acetoacetyl-[acp] => (3R)-3-Hydroxybutanoyl-[acyl-carrier protein]. (3R)-3-Hydroxybutanoyl-[acyl-carrier protein] + NADP+ <=> Acetoacetyl-[acp] + NADPH + H+ (R04533, EC 1.1.1.100). Catalysed by 3-oxoacyl-[acyl-carrier protein] reductase: I862_03420.
Step 3: (3R)-3-Hydroxybutanoyl-[acyl-carrier protein] => But-2-enoyl-[acyl-carrier protein]. (3R)-3-Hydroxybutanoyl-[acyl-carrier protein] <=> But-2-enoyl-[acyl-carrier protein] + H2O (R04428, EC 4.2.1.59). Catalysed by 3-hydroxyacyl-[acyl-carrier-protein] dehydratase: fabZ (I862_07600).
Step 4: But-2-enoyl-[acyl-carrier protein] => Butyryl-[acp]. Butyryl-[acp] + NAD+ <=> But-2-enoyl-[acyl-carrier protein] + NADH + H+ (R04429, EC 1.3.1.9). Catalysed by enoyl-[acyl-carrier protein] reductase I: I862_05595. Alternatively: Butyryl-[acp] + NADP+ <=> But-2-enoyl-[acyl-carrier protein] + NADPH + H+ (R04430, EC 1.3.1.10). Catalysed by enoyl-[acyl-carrier protein] reductase I: I862_05595.
Step 5: Butyryl-[acp] + Malonyl-[acyl-carrier protein] => 3-Oxohexanoyl-[acp]. Butyryl-[acp] + Malonyl-[acyl-carrier protein] <=> 3-Oxohexanoyl-[acp] + CO2 + Acyl-carrier protein (R04952, EC 2.3.1.179). Catalysed by 3-oxoacyl-[acyl-carrier-protein] synthase II: I862_00280.
Step 6: 3-Oxohexanoyl-[acp] => (3R)-3-Hydroxyhexanoyl-[acyl-carrier protein]. (3R)-3-Hydroxyhexanoyl-[acyl-carrier protein] + NADP+ <=> 3-Oxohexanoyl-[acp] + NADPH + H+ (R04953, EC 1.1.1.100). Catalysed by 3-oxoacyl-[acyl-carrier protein] reductase: I862_03420.
Step 7: (3R)-3-Hydroxyhexanoyl-[acyl-carrier protein] => trans-Hex-2-enoyl-[acp]. (3R)-3-Hydroxyhexanoyl-[acyl-carrier protein] <=> trans-Hex-2-enoyl-[acp] + H2O (R04954, EC 4.2.1.59). Catalysed by 3-hydroxyacyl-[acyl-carrier-protein] dehydratase: fabZ.
Step 8: trans-Hex-2-enoyl-[acp] => Hexanoyl-[acp]. Hexanoyl-[acp] + NAD+ <=> trans-Hex-2-enoyl-[acp] + NADH + H+ (R04955, EC 1.3.1.9). Catalysed by enoyl-[acyl-carrier protein] reductase I: I862_05595. Alternatively: Hexanoyl-[acp] + NADP+ <=> trans-Hex-2-enoyl-[acp] + NADPH + H+ (R04956, EC 1.3.1.10). Catalysed by enoyl-[acyl-carrier protein] reductase I: I862_05595.
Step 9: Hexanoyl-[acp] + Malonyl-[acyl-carrier protein] => 3-Oxooctanoyl-[acp]. Hexanoyl-[acp] + Malonyl-[acyl-carrier protein] <=> 3-Oxooctanoyl-[acp] + CO2 + Acyl-carrier protein (R04957, EC 2.3.1.179). Catalysed by 3-oxoacyl-[acyl-carrier-protein] synthase II: I862_00280.
Step 10: 3-Oxooctanoyl-[acp] => (3R)-3-Hydroxyoctanoyl-[acyl-carrier protein]. (3R)-3-Hydroxyoctanoyl-[acyl-carrier protein] + NADP+ <=> 3-Oxooctanoyl-[acp] + NADPH + H+ (R04536, EC 1.1.1.100). Catalysed by 3-oxoacyl-[acyl-carrier protein] reductase: I862_03420.
Step 11: (3R)-3-Hydroxyoctanoyl-[acyl-carrier protein] => trans-Oct-2-enoyl-[acp]. (3R)-3-Hydroxyoctanoyl-[acyl-carrier protein] <=> trans-Oct-2-enoyl-[acp] + H2O (R04537, EC 4.2.1.59). Catalysed by 3-hydroxyacyl-[acyl-carrier-protein] dehydratase: fabZ.
Step 12: trans-Oct-2-enoyl-[acp] => Octanoyl-[acp]. Octanoyl-[acp] + NAD+ <=> trans-Oct-2-enoyl-[acp] + NADH + H+ (R04958, EC 1.3.1.9). Catalysed by enoyl-[acyl-carrier protein] reductase I: I862_05595. Alternatively: Octanoyl-[acp] + NADP+ <=> trans-Oct-2-enoyl-[acp] + NADPH + H+ (R04959, EC 1.3.1.10). Catalysed by enoyl-[acyl-carrier protein] reductase I: I862_05595.
Step 13: Octanoyl-[acp] + Malonyl-[acyl-carrier protein] => 3-Oxodecanoyl-[acp]. Octanoyl-[acp] + Malonyl-[acyl-carrier protein] <=> 3-Oxodecanoyl-[acp] + CO2 + Acyl-carrier protein (R04960, EC 2.3.1.179). Catalysed by 3-oxoacyl-[acyl-carrier-protein] synthase II: I862_00280.
Step 14: 3-Oxodecanoyl-[acp] => (3R)-3-Hydroxydecanoyl-[acyl-carrier protein]. (3R)-3-Hydroxydecanoyl-[acyl-carrier protein] + NADP+ <=> 3-Oxodecanoyl-[acp] + NADPH (R04534, EC 1.1.1.100). Catalysed by 3-oxoacyl-[acyl-carrier protein] reductase: I862_03420.
Step 15: (3R)-3-Hydroxydecanoyl-[acyl-carrier protein] => trans-Dec-2-enoyl-[acp]. (3R)-3-Hydroxydecanoyl-[acyl-carrier protein] <=> trans-Dec-2-enoyl-[acp] + H2O (R04535, EC 4.2.1.59). Catalysed by 3-hydroxyacyl-[acyl-carrier-protein] dehydratase: fabZ.
Step 16: trans-Dec-2-enoyl-[acp] => Decanoyl-[acp]. Decanoyl-[acp] + NAD+ <=> trans-Dec-2-enoyl-[acp] + NADH + H+ (R04961, EC 1.3.1.9). Catalysed by enoyl-[acyl-carrier protein] reductase I: I862_05595. Alternatively: Decanoyl-[acp] + NADP+ <=> trans-Dec-2-enoyl-[acp] + NADPH + H+ (R04962, EC 1.3.1.10). Catalysed by enoyl-[acyl-carrier protein] reductase I: I862_05595.
Step 17: Decanoyl-[acp] + Malonyl-[acyl-carrier protein] => 3-Oxododecanoyl-[acp]. Decanoyl-[acp] + Malonyl-[acyl-carrier protein] <=> 3-Oxododecanoyl-[acp] + CO2 + Acyl-carrier protein (R04963, EC 2.3.1.179). Catalysed by 3-oxoacyl-[acyl-carrier-protein] synthase II: I862_00280.
Step 18: 3-Oxododecanoyl-[acp] => (3R)-3-Hydroxydodecanoyl-[acyl-carrier protein]. (3R)-3-Hydroxydodecanoyl-[acyl-carrier protein] + NADP+ <=> 3-Oxododecanoyl-[acp] + NADPH + H+ (R04964, EC 1.1.1.100). Catalysed by 3-oxoacyl-[acyl-carrier protein] reductase: I862_03420.
Step 19: (3R)-3-Hydroxydodecanoyl-[acyl-carrier protein] => trans-Dodec-2-enoyl-[acp]. (3R)-3-Hydroxydodecanoyl-[acyl-carrier protein] <=> trans-Dodec-2-enoyl-[acp] + H2O (R04965, EC 4.2.1.59). Catalysed by 3-hydroxyacyl-[acyl-carrier-protein] dehydratase: fabZ.
Step 20: trans-Dodec-2-enoyl-[acp] => Dodecanoyl-[acyl-carrier protein]. Dodecanoyl-[acyl-carrier protein] + NAD+ <=> trans-Dodec-2-enoyl-[acp] + NADH + H+ (R04724, EC 1.3.1.9). Catalysed by enoyl-[acyl-carrier protein] reductase I: I862_05595. Alternatively: Dodecanoyl-[acyl-carrier protein] + NADP+ <=> trans-Dodec-2-enoyl-[acp] + NADPH + H+ (R04725, EC 1.3.1.10). Catalysed by enoyl-[acyl-carrier protein] reductase I: I862_05595.
Step 21: Dodecanoyl-[acyl-carrier protein] + Malonyl-[acyl-carrier protein] => 3-Oxotetradecanoyl-[acp]. Dodecanoyl-[acyl-carrier protein] + Malonyl-[acyl-carrier protein] <=> 3-Oxotetradecanoyl-[acp] + CO2 + Acyl-carrier protein (R04726, EC 2.3.1.179). Catalysed by 3-oxoacyl-[acyl-carrier-protein] synthase II: I862_00280.
Step 22: 3-Oxotetradecanoyl-[acp] => (3R)-3-Hydroxytetradecanoyl-[acyl-carrier protein]. (3R)-3-Hydroxytetradecanoyl-[acyl-carrier protein] + NADP+ <=> 3-Oxotetradecanoyl-[acp] + NADPH + H+ (R04566, EC 1.1.1.100). Catalysed by 3-oxoacyl-[acyl-carrier protein] reductase: I862_03420.
Step 23: (3R)-3-Hydroxytetradecanoyl-[acyl-carrier protein] => trans-Tetradec-2-enoyl-[acp]. (3R)-3-Hydroxytetradecanoyl-[acyl-carrier protein] <=> trans-Tetradec-2-enoyl-[acp] + H2O (R04568, EC 4.2.1.59). Catalysed by 3-hydroxyacyl-[acyl-carrier-protein] dehydratase: fabZ.
Step 24: trans-Tetradec-2-enoyl-[acp] => Tetradecanoyl-[acp]. Tetradecanoyl-[acp] + NAD+ <=> trans-Tetradec-2-enoyl-[acp] + NADH + H+ (R04966, EC 1.3.1.9). Catalysed by enoyl-[acyl-carrier protein] reductase I: I862_05595. Alternatively: Tetradecanoyl-[acp] + NADP+ <=> trans-Tetradec-2-enoyl-[acp] + NADPH + H+ (R04967, EC 1.3.1.10). Catalysed by enoyl-[acyl-carrier protein] reductase I: I862_05595.
Step 25: Tetradecanoyl-[acp] + Malonyl-[acyl-carrier protein] => 3-Oxohexadecanoyl-[acp]. Tetradecanoyl-[acp] + Malonyl-[acyl-carrier protein] <=> 3-Oxohexadecanoyl-[acp] + CO2 + Acyl-carrier protein (R04968, EC 2.3.1.179). Catalysed by 3-oxoacyl-[acyl-carrier-protein] synthase II: I862_00280.
Step 26: 3-Oxohexadecanoyl-[acp] => (3R)-3-Hydroxypalmitoyl-[acyl-carrier protein]. (3R)-3-Hydroxypalmitoyl-[acyl-carrier protein] + NADP+ <=> 3-Oxohexadecanoyl-[acp] + NADPH + H+ (R04543, EC 1.1.1.100). Catalysed by 3-oxoacyl-[acyl-carrier protein] reductase: I862_03420.
Step 27: (3R)-3-Hydroxypalmitoyl-[acyl-carrier protein] => trans-Hexadec-2-enoyl-[acp]. (3R)-3-Hydroxypalmitoyl-[acyl-carrier protein] <=> trans-Hexadec-2-enoyl-[acp] + H2O (R04544, EC 4.2.1.59). Catalysed by 3-hydroxyacyl-[acyl-carrier-protein] dehydratase: fabZ.
Step 28: trans-Hexadec-2-enoyl-[acp] => Hexadecanoyl-[acp]. Hexadecanoyl-[acp] + NAD+ <=> trans-Hexadec-2-enoyl-[acp] + NADH + H+ (R04969, EC 1.3.1.9). Catalysed by enoyl-[acyl-carrier protein] reductase I: I862_05595. Alternatively: Hexadecanoyl-[acp] + NADP+ <=> trans-Hexadec-2-enoyl-[acp] + NADPH + H+ (R04970, EC 1.3.1.10). Catalysed by enoyl-[acyl-carrier protein] reductase I: I862_05595.

Fatty acid biosynthesis, initiation (module M00082, partly present):
Step 1: Acetyl-CoA => Malonyl-CoA. Reaction R00742. No gene is listed for this step.
Step 2: Malonyl-CoA => Malonyl-[acyl-carrier protein]. Malonyl-CoA + Acyl-carrier protein <=> CoA + Malonyl-[acyl-carrier protein] (R01626, EC 2.3.1.39). Catalysed by [acyl-carrier-protein] S-malonyltransferase: I862_03415.
Step 3: From the substrate of step 1: Acetyl-CoA => Acetyl-[acyl-carrier protein]. Reaction R01624. No gene is listed for this step.
Step 4: Acetyl-[acyl-carrier protein] + Malonyl-[acyl-carrier protein] => Acetoacetyl-[acp]. Reaction R04355 (I862_00280), as in step 1 of module M00083.
- Alternative to steps 3-4: Acetyl-CoA + Malonyl-[acyl-carrier protein] => Acetoacetyl-[acp]. Acetyl-CoA + Malonyl-[acyl-carrier protein] <=> Acetoacetyl-[acp] + CoA + CO2 (R10707, EC 2.3.1.180). Catalysed by 3-oxoacyl-[acyl-carrier-protein] synthase III: I862_04990.

Further reactions:
- 3-Oxohexanoyl-CoA <=> Butanoyl-CoA + Acetyl-CoA. Acetyl-CoA + Butanoyl-CoA <=> CoA + 3-Oxohexanoyl-CoA (R01177, EC 2.3.1.9). Catalysed by acetyl-CoA C-acetyltransferase: I862_06985.
- Acetoacetyl-CoA <=> Acetyl-CoA. 2 Acetyl-CoA <=> CoA + Acetoacetyl-CoA (R00238, EC 2.3.1.9). Catalysed by acetyl-CoA C-acetyltransferase: I862_06985.
- Hexadecanoyl-[acp] => 3-Oxostearoyl-[acp]. Hexadecanoyl-[acp] + Malonyl-[acyl-carrier protein] <=> 3-Oxostearoyl-[acp] + Acyl-carrier protein + CO2 (R07762, EC 2.3.1.179). Catalysed by 3-oxoacyl-[acyl-carrier-protein] synthase II: I862_00280.
- 3-Oxostearoyl-[acp] => (3R)-3-Hydroxyoctadecanoyl-[acyl-carrier protein]. 3-Oxostearoyl-[acp] + NADPH + H+ <=> (3R)-3-Hydroxyoctadecanoyl-[acyl-carrier protein] + NADP+ (R07763, EC 1.1.1.100). Catalysed by 3-oxoacyl-[acyl-carrier protein] reductase: I862_03420.
- (3R)-3-Hydroxyoctadecanoyl-[acyl-carrier protein] => (2E)-Octadecenoyl-[acp]. (3R)-3-Hydroxyoctadecanoyl-[acyl-carrier protein] <=> (2E)-Octadecenoyl-[acp] + H2O (R07764, EC 2.3.1.-, 4.2.1.-). Catalysed by 3-hydroxyacyl-[acyl-carrier-protein] dehydratase: fabZ.
- (2E)-Octadecenoyl-[acp] => Octadecanoyl-[acyl-carrier protein]. (2E)-Octadecenoyl-[acp] + NADH + H+ <=> Octadecanoyl-[acyl-carrier protein] + NAD+ (R07765, EC 1.3.1.9). Catalysed by enoyl-[acyl-carrier protein] reductase I: I862_05595.

Modules complete in this genome:
- Fatty acid biosynthesis, elongation (M00083)
